AGORA2 Enterococcus faecalis V583: NAD metabolism
Organism: Enterococcus faecalis V583
11 reactions and 9 genes.

- ATP + NAD+ -> ADP + H+ + NADP+ in the cytosol. NAD Kinase (EC 2.7.1.23), encoded by 6666666.59017.peg.2549. Rhea 18632; KEGG R00104; MetaNetX MNXR101882.
- dTTP + NAD+ -> dTDP + H+ + NADP+ in the cytosol. NAD kinase (dTTP) (EC 2.7.1.23), encoded by 6666666.59017.peg.2549. MetaNetX MNXR94325.
- Hydrogen peroxide + H+ + NADH -> 2 H2O + NAD+ in the cytosol. NADH peroxidase, encoded by 6666666.59017.peg.1856.
- phosphate + N-Ribosylnicotinamide <-> H+ + Nicotinamide + alpha-D-Ribose 1-phosphate in the cytosol. Purine-Nucleoside Phosphorylase (EC 2.4.2.-, 2.4.2.1), encoded by 6666666.59017.peg.177 or (6666666.59017.peg.177 or 6666666.59017.peg.178). KEGG R02294; MetaNetX MNXR103048.
- H2O + Nicotinamide -> Nicotinate + Ammonium in the cytosol. nicotinamidase (EC 3.5.1.19), encoded by 6666666.59017.peg.3041. MetaNetX MNXR83458.
- H+ + Nicotinate + 5-Phospho-alpha-D-ribose 1-diphosphate -> Nicotinate D-ribonucleotide + Diphosphate in the cytosol. NAPRTase (EC 2.4.2.11), encoded by 6666666.59017.peg.2507. MetaNetX MNXR101910.
- ATP + H+ + Nicotinate D-ribonucleotide -> Deamino-NAD+ + Diphosphate in the cytosol. Nicotinate-Nucleotide Adenylyltransferase (EC 2.7.7.1, 2.7.7.18), encoded by 226185.9.2675.peg. Rhea 22863; KEGG R03005; MetaNetX MNXR101978.
- ATP + Deamino-NAD+ + Ammonium -> AMP + H+ + NAD+ + Diphosphate in the cytosol. NAD synthase (nh3) (EC 6.3.1.5, 6.3.5.1), encoded by 226185.9.2448.peg. Rhea 21191; KEGG R00189; MetaNetX MNXR101897.
- 5,6-Dimethylbenzimidazole + Nicotinate D-ribonucleotide -> N1-(5-Phospho-alpha-D-ribosyl)-5,6-dimethylbenzimidazole + H+ + Nicotinate in the cytosol. Nicotinate-nucleotide dimethylbenzimidazole phosphoribosyltransferase (EC 2.4.2.21), no gene assigned. MetaNetX MNXR3837.
- H+ + Nicotinate + alpha-D-Ribose 1-phosphate <-> Nicotinate D-ribonucleoside + phosphate in the cytosol. nucleotide phosphatase (EC 2.4.2.1), encoded by 6666666.59017.peg.177 or 6666666.59017.peg.178. MetaNetX MNXR3856.
- H2O + Nicotinate D-ribonucleotide -> Nicotinate D-ribonucleoside + phosphate in the cytosol. Nicotinate D-Ribonucleotide Phosphohydrolase (EC 3.1.3.-, 3.1.3.5), encoded by 6666666.59017.peg.59. Rhea 30938; KEGG R03346; MetaNetX MNXR102027.

Genes: 6666666.59017.peg.2549, 226185.9.2448.peg, 6666666.59017.peg.2507, 6666666.59017.peg.3041, 226185.9.2675.peg, 6666666.59017.peg.177, 6666666.59017.peg.178, 6666666.59017.peg.1856, 6666666.59017.peg.59